Pathway: Nitrogen cycle - Luteitalea pratensis
KEGG pathway abac01310
Organism: Luteitalea pratensis (Prokaryotes > Bacteria > Acidobacteriota > Luteitalea)
The steps and any description are KEGG's general ones. This genome's genes are matched to them by orthology.
Class: Pathway map

[Assimilatory nitrate reduction, nitrate => ammonia (module M00531, complete in this genome)]
(1) Nitrate => Nitrite. Nitrite + Acceptor + H2O <=> Nitrate + Reduced acceptor (R00798, EC 1.7.99.-). Catalysed by assimilatory nitrate reductase catalytic subunit: nasC_1 (LuPra_00133), nasA (LuPra_01519).
(2) Nitrite => Ammonia. Ammonia + 3 NAD+ + 2 H2O <=> Nitrite + 3 NADH + 3 H+ (R00787, EC 1.7.1.4). Catalysed by nitrite reductase [NAD(P)H] small subunit: nirD (LuPra_01521); nitrite reductase [NAD(P)H] large subunit: nirB (LuPra_01520). Alternatively: Ammonia + 3 NADP+ + 2 H2O <=> Nitrite + 3 NADPH + 3 H+ (R00789, EC 1.7.1.4). Catalysed by nitrite reductase [NAD(P)H] small subunit: nirD; nitrite reductase [NAD(P)H] large subunit: nirB.

[Denitrification, nitrate => nitrogen (module M00529, partly present)]
(1) Nitrate => Nitrite. Reaction R00798 (nasC_1, nasA), as in step 1 of module M00531.
(2) Nitrite => Nitric oxide. Reaction R00783 or R00785. No gene is listed for this step.
(3) Nitric oxide => Nitrous oxide. 2 Nitric oxide + 2 Ferrocytochrome c + 2 H+ <=> Nitrous oxide + 2 Ferricytochrome c + H2O (R00294, EC 1.7.2.5). Catalysed by nitric oxide reductase subunit C: norC (LuPra_02428); nitric oxide reductase subunit B: norB (LuPra_02427).
(4) Nitrous oxide => Nitrogen. Nitrogen + 2 Ferricytochrome c + H2O <=> Nitrous oxide + 2 Ferrocytochrome c + 2 H+ (R02804, EC 1.7.2.4). Catalysed by nitrous-oxide reductase: nosZ (LuPra_02009).

[Further reactions]
- Nitrite => Ammonia. Ammonia + 2 H2O + 6 Ferricytochrome c <=> Nitrite + 6 Ferrocytochrome c + 6 H+ (R05712, EC 1.7.2.2). Catalysed by nitrite reductase (cytochrome c-552): nrfA (LuPra_05653); cytochrome c nitrite reductase small subunit: nrfH (LuPra_05654).

[Modules complete in this genome]
- Assimilatory nitrate reduction, nitrate => ammonia (M00531)
